Transport in [Clostridium] sp. CAG:451 (metagenomic species pangenome msp_1049)
Subsystem of Gut microbiome atlas model msp_1049, a genome-scale metabolic model of [Clostridium] sp. CAG:451 (metagenomic species pangenome msp_1049). It holds 132 reactions.
The model file names no subsystems; reactions are grouped by the subsystem or pathway that their identifiers have in BiGG, VMH, KEGG or MetaCyc, so a group may be only a fragment of its pathway.

1. t_Cl
   Cl- [boundary] <-> Cl- [cytosol]

2. t_Sulfate
   Sulfate [boundary] <-> Sulfate [cytosol]

3. t_Cu2+
   Cu2+ [boundary] <-> Cu2+ [cytosol]

4. t_Mg
   Mg [boundary] <-> Mg [cytosol]

5. t_Ca2+
   Ca2+ [boundary] <-> Ca2+ [cytosol]

6. t_NH3
   NH3 [boundary] <-> NH3 [cytosol]

7. t_H2O
   H2O [boundary] <-> H2O [cytosol]

8. t_Biomass
   Biomass [boundary] <-> Biomass [cytosol]

9. t_D-Lactate
   D-Lactate [boundary] <-> D-Lactate [cytosol]

10. t_Formate
   Formate [boundary] <-> Formate [cytosol]

11. t_H2
   H2 [boundary] <-> H2 [cytosol]

12. t_L-Lactate
   L-Lactate [boundary] <-> L-Lactate [cytosol]

13. t_Phosphate
   Phosphate [boundary] <-> Phosphate [cytosol]

14. t_Propionate
   Propionate [boundary] <-> Propionate [cytosol]

15. t_O2
   O2 [boundary] <-> O2 [cytosol]

16. t_D-Glucose
   D-Glucose [boundary] <-> D-Glucose [cytosol]

17. t_CO2
   CO2 [boundary] <-> CO2 [cytosol]

18. t_Acetate
   Acetate [boundary] <-> Acetate [cytosol]

19. t_Succinate
   Succinate [boundary] <-> Succinate [cytosol]

20. t_(S,S)-2,3-Butanediol
   (S,S)-2,3-Butanediol [boundary] <-> (S,S)-2,3-Butanediol [cytosol]

21. t_BDOH
   BDOH [boundary] <-> BDOH [cytosol]

22. t_H2S
   H2S [boundary] <-> H2S [cytosol]

23. t_Fe2
   Fe2+ [boundary] <-> Fe2+ [cytosol]

24. t_fe3
   fe3 [boundary] <-> fe3 [cytosol]

25. t_Adenosine
   Adenosine [boundary] <-> Adenosine [cytosol]

26. t_AMP
   AMP [boundary] <-> AMP [cytosol]

27. t_Cytidine
   Cytidine [boundary] <-> Cytidine [cytosol]

28. t_Cytosine
   Cytosine [boundary] <-> Cytosine [cytosol]

29. t_DAlanine
   D-Alanine [boundary] <-> D-Alanine [cytosol]

30. t_Deoxyadenosine
   Deoxyadenosine [boundary] <-> Deoxyadenosine [cytosol]

31. t_Deoxycytidine
   Deoxycytidine [boundary] <-> Deoxycytidine [cytosol]

32. t_Deoxyguanosine
   Deoxyguanosine [boundary] <-> Deoxyguanosine [cytosol]

33. t_Deoxyinosine
   Deoxyinosine [boundary] <-> Deoxyinosine [cytosol]

34. t_Deoxyuridine
   Deoxyuridine [boundary] <-> Deoxyuridine [cytosol]

35. t_DRibose
   D-Ribose [boundary] <-> D-Ribose [cytosol]

36. t_DSerine
   D-Serine [boundary] <-> D-Serine [cytosol]

37. t_Glycerol
   Glycerol [boundary] <-> Glycerol [cytosol]

38. t_GSH
   GSH [boundary] <-> GSH [cytosol]

39. t_Guanine
   Guanine [boundary] <-> Guanine [cytosol]

40. t_Heme
   Heme [boundary] <-> Heme [cytosol]

41. t_Homocysteine
   Homocysteine [boundary] <-> Homocysteine [cytosol]

42. t_HYXN
   HYXN [boundary] <-> HYXN [cytosol]

43. t_Inosine
   Inosine [boundary] <-> Inosine [cytosol]

44. t_LAlanine
   L-Alanine [boundary] <-> L-Alanine [cytosol]

45. t_LArginine
   L-Arginine [boundary] <-> L-Arginine [cytosol]

46. t_LAsparagine
   L-Asparagine [boundary] <-> L-Asparagine [cytosol]

47. t_LAspartate
   L-Aspartate [boundary] <-> L-Aspartate [cytosol]

48. t_LCysteine
   L-Cysteine [boundary] <-> L-Cysteine [cytosol]

49. t_LGlutamate
   L-Glutamate [boundary] <-> L-Glutamate [cytosol]

50. t_LGlutamine
   L-Glutamine [boundary] <-> L-Glutamine [cytosol]

51. t_LHistidine
   L-Histidine [boundary] <-> L-Histidine [cytosol]

52. t_LInositol
   L-Inositol [boundary] <-> L-Inositol [cytosol]

53. t_LIsoleucine
   L-Isoleucine [boundary] <-> L-Isoleucine [cytosol]

54. t_LLeucine
   L-Leucine [boundary] <-> L-Leucine [cytosol]

55. t_LLysine
   L-Lysine [boundary] <-> L-Lysine [cytosol]

56. t_LMethionine
   L-Methionine [boundary] <-> L-Methionine [cytosol]

57. t_LPhenylalanine
   L-Phenylalanine [boundary] <-> L-Phenylalanine [cytosol]

58. t_LThreonine
   L-Threonine [boundary] <-> L-Threonine [cytosol]

59. t_LTryptophan
   L-Tryptophan [boundary] <-> L-Tryptophan [cytosol]

60. t_LTyrosine
   L-Tyrosine [boundary] <-> L-Tyrosine [cytosol]

61. t_LValine
   L-Valine [boundary] <-> L-Valine [cytosol]

62. t_Maltose
   Maltose [boundary] <-> Maltose [cytosol]

63. t_Niacin
   Niacin [boundary] <-> Niacin [cytosol]

64. t_Ornithine
   Ornithine [boundary] <-> Ornithine [cytosol]

65. t_PPi
   PPi [boundary] <-> PPi [cytosol]

66. t_XAN
   XAN [boundary] <-> XAN [cytosol]

67. t_5Deoxyadenosine
   5'-Deoxyadenosine [boundary] <-> 5'-Deoxyadenosine [cytosol]

68. t_Acetoacetate
   Acetoacetate [boundary] <-> Acetoacetate [cytosol]

69. t_CysGly
   Cys-Gly [boundary] <-> Cys-Gly [cytosol]

70. t_Glycine
   Glycine [boundary] <-> Glycine [cytosol]

71. t_Glycolaldehyde
   Glycolaldehyde [boundary] <-> Glycolaldehyde [cytosol]

72. t_LProline
   L-Proline [boundary] <-> L-Proline [cytosol]

73. t_Methanol
   Methanol [boundary] <-> Methanol [cytosol]

74. t_NAcetylDglucosamine
   N-Acetyl-D-glucosamine [boundary] <-> N-Acetyl-D-glucosamine [cytosol]

75. t_Putrescine
   Putrescine [boundary] <-> Putrescine [cytosol]

76. t_Pyridoxal
   Pyridoxal [boundary] <-> Pyridoxal [cytosol]

77. t_Riboflavin
   Riboflavin [boundary] <-> Riboflavin [cytosol]

78. t_Sorbitol
   Sorbitol [boundary] <-> Sorbitol [cytosol]

79. t_Spermidine
   Spermidine [boundary] <-> Spermidine [cytosol]

80. t_Sucrose
   Sucrose [boundary] <-> Sucrose [cytosol]

81. t_Taurine
   Taurine [boundary] <-> Taurine [cytosol]

82. t_Thiamin
   Thiamin [boundary] <-> Thiamin [cytosol]

83. t_Thymidine
   Thymidine [boundary] <-> Thymidine [cytosol]

84. t_Thyminose
   Thyminose [boundary] <-> Thyminose [cytosol]

85. t_Uracil
   Uracil [boundary] <-> Uracil [cytosol]

86. t_Uridine
   Uridine [boundary] <-> Uridine [cytosol]

87. t_Mn2+
   Mn2+ [boundary] <-> Mn2+ [cytosol]

88. t_Fumarate
   Fumarate [boundary] <-> Fumarate [cytosol]

89. t_Adenine
   Adenine [boundary] <-> Adenine [cytosol]

90. t_Nicotinamide
   Nicotinamide [boundary] <-> Nicotinamide [cytosol]

91. t_Co2+
   Co2+ [boundary] <-> Co2+ [cytosol]

92. t_D-Glutamate
   D-Glutamate [boundary] <-> D-Glutamate [cytosol]

93. t_Chorismate
   Chorismate [boundary] <-> Chorismate [cytosol]

94. t_Folate
   Folate [boundary] <-> Folate [cytosol]

95. t_N-Acetyl-D-mannosamine
   N-Acetyl-D-mannosamine [boundary] <-> N-Acetyl-D-mannosamine [cytosol]

96. t_Siroheme
   Siroheme [boundary] <-> Siroheme [cytosol]

97. t_Menaquinone 7
   Menaquinone 7 [boundary] <-> Menaquinone 7 [cytosol]

98. NADH dehydrogenase (menaquinone-7 & 4 protons), EC 1.6.5.3
   NADH [cytosol] + 5 H+ [cytosol] + Menaquinone 7 [cytosol] -> NAD [cytosol] + mql7 [cytosol] + 4 H+ [extracellularC]

99. NADH dehydrogenase (Menaquinone 7 & 2 protons)
   NADH [cytosol] + 3 H+ [cytosol] + Menaquinone 7 [cytosol] -> NAD [cytosol] + mql7 [cytosol] + 2 H+ [extracellularC]

100. t_2-Demethylmenaquinone 8
   2-Demethylmenaquinone 8 [boundary] <-> 2-Demethylmenaquinone 8 [cytosol]

101. NADH dehydrogenase (demethylmenaquinone-8 & 3 protons) (periplasm), EC 1.6.5.3
   NADH [cytosol] + 2-Demethylmenaquinone 8 [cytosol] + H+ [extracellularC] -> NAD [cytosol] + 2-Demethylmenaquinol 8 [cytosol]

102. NADH dehydrogenase (demethylmenaquinone-8 & 2.8 protons), EC 1.6.5.3
   NADH [cytosol] + 3.8 H+ [cytosol] + 2-Demethylmenaquinone 8 [cytosol] -> NAD [cytosol] + 2-Demethylmenaquinol 8 [cytosol] + 2.8 H+ [extracellularC]

103. t_Menaquinone 8
   Menaquinone 8 [boundary] <-> Menaquinone 8 [cytosol]

104. NADH dehydrogenase (menaquinone-8 & 3 protons) (periplasm), EC 1.6.5.3
   NADH [cytosol] + 4 H+ [cytosol] + Menaquinone 8 [cytosol] -> NAD [cytosol] + Menaquinol 8 [cytosol] + 3 H+ [extracellularC]

105. NADH dehydrogenase (menaquinone-8 & 2 protons), EC 1.6.5.3
   NADH [cytosol] + 3 H+ [cytosol] + Menaquinone 8 [cytosol] -> NAD [cytosol] + Menaquinol 8 [cytosol] + 2 H+ [extracellularC]

106. t_Ubiquinone-8
   Ubiquinone-8 [boundary] <-> Ubiquinone-8 [cytosol]

107. t_2-Oxobutyrate
   2-Oxobutyrate [boundary] <-> 2-Oxobutyrate [cytosol]

108. t_Neu5Ac
   Neu5Ac [boundary] <-> Neu5Ac [cytosol]

109. t_Glycerol-3-phosphate
   Glycerol-3-phosphate [boundary] <-> Glycerol-3-phosphate [cytosol]

110. t_H+
   H+ [boundary] <-> H+ [cytosol]

111. t_Nicotinamide ribonucleotide
   Nicotinamide ribonucleotide [boundary] <-> Nicotinamide ribonucleotide [cytosol]

112. t_PAN
   PAN [boundary] <-> PAN [cytosol]

113. t_Pyridoxal phosphate
   Pyridoxal phosphate [boundary] <-> Pyridoxal phosphate [cytosol]

114. t_Zn2+
   Zn2+ [boundary] <-> Zn2+ [cytosol]

115. t_1,2-Diacyl-sn-glycerol dioctadecanoyl
   1,2-Diacyl-sn-glycerol dioctadecanoyl [boundary] <-> 1,2-Diacyl-sn-glycerol dioctadecanoyl [cytosol]

116. t_meso-2,6-Diaminopimelate
   meso-2,6-Diaminopimelate [boundary] <-> meso-2,6-Diaminopimelate [cytosol]

117. t_L-Serine
   L-Serine [boundary] <-> L-Serine [cytosol]

118. t_D-Fructose
   D-Fructose [boundary] <-> D-Fructose [cytosol]

119. t_D-Mannose
   D-Mannose [boundary] <-> D-Mannose [cytosol]

120. t_L-Fucose
   L-Fucose [boundary] <-> L-Fucose [cytosol]

121. t_octanoate
   octanoate [boundary] <-> octanoate [cytosol]

122. t_Melibiose
   Melibiose [boundary] <-> Melibiose [cytosol]

123. t_Amylose
   Amylose [boundary] <-> Amylose [cytosol]

124. t_Raffinose_Melitose
   Melitose [boundary] <-> Melitose [cytosol]

125. t_Isovaleric_acid
   Isovaleric acid [boundary] <-> Isovaleric acid [cytosol]

126. t_H2O2
   H2O2 [boundary] <-> H2O2 [cytosol]

127. NADH dehydrogenase (ubiquinone-8 & 3 protons) (periplasm), EC 1.6.5.3
   NADH [cytosol] + 4 H+ [cytosol] + Ubiquinone-8 [cytosol] -> NAD [cytosol] + Ubiquinol-8 [cytosol] + 3 H+ [extracellularC]

128. NADH:ubiquinone oxidoreductase, EC 1.6.5.3, 1.6.99.3
   QH2 [cytosol] -> Q [cytosol] + 2 H+ [extracellularC]

129. NADH dehydrogenase (ubiquinone-8 & 4 protons), EC 1.6.5.3
   NADH [cytosol] + 5 H+ [cytosol] + Ubiquinone-8 [cytosol] -> NAD [cytosol] + Ubiquinol-8 [cytosol] + 4 H+ [extracellularC]

130. NADH dehydrogenase (methylmenaquinone-7 & 4 protons), EC 1.6.5.3
   NADH [cytosol] + 5 H+ [cytosol] + methylmenaquinone 7 [cytosol] -> NAD [cytosol] + methymenaquinol 7 [cytosol] + 4 H+ [extracellularC]

131. NADH dehydrogenase (ubiquinone-8 & 3.5 protons), EC 1.6.5.3
   NADH [cytosol] + 4.5 H+ [cytosol] + Ubiquinone-8 [cytosol] -> NAD [cytosol] + Ubiquinol-8 [cytosol] + 3.5 H+ [extracellularC]

132. t_Sulfite
   Sulfite [boundary] <-> Sulfite [cytosol]